Exchange and demand reactions in an organism or community that the file does not name
Subsystem of JX_bin_12_pep (JianfengLiu1/Biohydrogen_GEMs_iMeta), a genome-scale metabolic model of an organism or community that the file does not name. It holds 3 reactions.

Boundary reactions, extracellular space, both ways: 2-Oxobutanoate; Propanoyl phosphate.

Boundary reactions, cytosol, leaves the system: 5-Methylthio-5-deoxy-D-ribulose 1-phosphate.